# Cardiolipin Biosynthesis CL(8:0/12:0/15:0/i-19:0) (SMP0304987)

Organism: Mus musculus
Category: Metabolite Pathway / Metabolic

## Summary
Cardiolipin (CL) is an important component of the inner mitochondrial membrane where it constitutes about 20% of the total lipid composition. It is essential for the optimal function of numerous enzymes that are involved in mitochondrial energy metabolism (Wikipedia). Cardiolipin biosynthesis occurs mainly in the mitochondria, but there also exists an alternative synthesis route for CDP-diacylglycerol that takes place in the endoplasmic reticulum. This second route may supplement this pathway. All membrane-localized enzymes are coloured dark green in the image. First, dihydroxyacetone phosphate (or glycerone phosphate) from glycolysis is used by the cytosolic enzyme glycerol-3-phosphate dehydrogenase [NAD(+)] to synthesize sn-glycerol 3-phosphate. Second, the mitochondrial outer membrane enzyme glycerol-3-phosphate acyltransferase esterifies an acyl-group to the sn-1 position of sn-glycerol 3-phosphate to form 1-acyl-sn-glycerol 3-phosphate (lysophosphatidic acid or LPA). Third, the enzyme 1-acyl-sn-glycerol-3-phosphate acyltransferase converts LPA into phosphatidic acid (PA or 1,2-diacyl-sn-glycerol 3-phosphate) by esterifying an acyl-group to the sn-2 position of the glycerol backbone. PA is then transferred to the inner mitochondrial membrane to continue cardiolipin synthesis. Fourth, magnesium-dependent phosphatidate cytidylyltransferase catalyzes the conversion of PA into CDP-diacylglycerol. Fifth, CDP-diacylglycerol--glycerol-3-phosphate 3-phosphatidyltransferase synthesizes phosphatidylglycerophosphate (PGP). Sixth, phosphatidylglycerophosphatase and protein-tyrosine phosphatase dephosphorylates PGP to form phosphatidylglycerol (PG). Last, cardiolipin synthase catalyzes the synthesis of cardiolipin by transferring a phosphatidyl group from a second CDP-diacylglycerol to PG. It requires a divalent metal cation cofactor.

## References
PMID 3027100, PMID 3755721, PMID 3015943, PMID 1721057, PMID 16682971, PMID 16141072